# Glutathione metabolism - Alteromonas macleodii ATCC 27126
KEGG pathway amac00480
Organism: Alteromonas macleodii ATCC 27126 (Prokaryotes > Bacteria > other Gammaproteobacteria > Alteromonas)
Derived from the reference map by orthology, which does not show that the pathway is active here.
Class: Metabolism > Metabolism of other amino acids

Glutathione biosynthesis, glutamate => glutathione (module M00118, complete in this genome)
Step 1: L-Glutamate => gamma-L-Glutamyl-L-cysteine. ATP + L-Glutamate + L-Cysteine <=> ADP + Orthophosphate + gamma-L-Glutamyl-L-cysteine (R00894, EC 6.3.2.2). Catalysed by glutamate---cysteine ligase: MASE_05490.
Step 2: gamma-L-Glutamyl-L-cysteine => Glutathione. ATP + gamma-L-Glutamyl-L-cysteine + Glycine <=> ADP + Orthophosphate + Glutathione (R00497, EC 6.3.2.3). Catalysed by glutathione synthase: MASE_14390.

Further reactions
5-Oxoproline => L-Glutamate. ATP + 5-Oxoproline + 2 H2O <=> ADP + Orthophosphate + L-Glutamate (R00251, EC 3.5.2.9). Catalysed by 5-oxoprolinase (ATP-hydrolysing) subunit A: MASE_10625.
NADPH + Glutathione disulfide => NADP+ + Glutathione. 2 Glutathione + NADP+ <=> Glutathione disulfide + NADPH + H+ (R00115, EC 1.8.1.7). Catalysed by glutathione reductase (NADPH): MASE_17070.
Glutathione => Glutathione disulfide. Hydrogen peroxide + 2 Glutathione <=> Glutathione disulfide + 2 H2O (R00274, EC 1.11.1.9). Catalysed by glutathione peroxidase: MASE_09235, MASE_10460.
Glutathione => Cys-Gly + L-Glutamate. Glutathione + H2O <=> Cys-Gly + L-Glutamate (R00494, EC 3.4.19.13). Catalysed by gamma-glutamyltranspeptidase / glutathione hydrolase: MASE_01570, MASE_02145, MASE_10440.
Cys-Gly => Glycine + L-Cysteine. Cys-Gly + H2O <=> L-Cysteine + Glycine (R00899, EC 3.4.11.1, 3.4.11.2, 3.4.11.23). Catalysed by leucyl aminopeptidase: MASE_15125, MASE_15500; aminopeptidase N: pepN (MASE_09605); PepB aminopeptidase: MASE_17320.
Glutathione + L-Amino acid => (5-L-Glutamyl)-L-amino acid + Cys-Gly. Glutathione + L-Amino acid <=> Cys-Gly + (5-L-Glutamyl)-L-amino acid (R01262, EC 2.3.2.2). Catalysed by gamma-glutamyltranspeptidase / glutathione hydrolase: MASE_01570, MASE_02145, MASE_10440.
RX + Glutathione => R-S-Glutathione. RX + Glutathione <=> Halide + R-S-Glutathione (R03522, EC 2.5.1.18). Catalysed by glutathione S-transferase: MASE_00690, MASE_07825, MASE_14455, MASE_17735, MASE_19720.
R-S-Glutathione => R-S-Cysteinylglycine + L-Glutamate. R-S-Glutathione + H2O <=> R-S-Cysteinylglycine + L-Glutamate (R03916, EC 2.3.2.2). Catalysed by gamma-glutamyltranspeptidase / glutathione hydrolase: MASE_01570, MASE_02145, MASE_10440.
R-S-Cysteinylglycine => S-Substituted L-cysteine + Glycine. R-S-Cysteinylglycine + H2O <=> S-Substituted L-cysteine + Glycine (R04951, EC 3.4.11.1, 3.4.11.2, 3.4.11.23). Catalysed by leucyl aminopeptidase: MASE_15125, MASE_15500; aminopeptidase N: pepN; PepB aminopeptidase: MASE_17320.
Glutathione => Glutathione disulfide. 2 Glutathione + ROOH <=> Glutathione disulfide + H2O + ROH (R12578, EC 1.11.1.27). Catalysed by glutathione-dependent peroxiredoxin: MASE_14280, MASE_14330; glutaredoxin/glutathione-dependent peroxiredoxin: MASE_00545.
NADP+ => NADPH. Isocitrate + NADP+ <=> 2-Oxoglutarate + CO2 + NADPH + H+ (R00267, EC 1.1.1.42). Catalysed by isocitrate dehydrogenase: MASE_08500.
NADP+ => NADPH. 6-Phospho-D-gluconate + NADP+ <=> D-Ribulose 5-phosphate + CO2 + NADPH + H+ (R01528, EC 1.1.1.44). Catalysed by 6-phosphogluconate dehydrogenase: MASE_11140.
NADP+ => NADPH. beta-D-Glucose 6-phosphate + NADP+ <=> D-Glucono-1,5-lactone 6-phosphate + NADPH + H+ (R02736, EC 1.1.1.363, 1.1.1.49). Catalysed by glucose-6-phosphate 1-dehydrogenase: MASE_11190.

Modules complete in this genome
Glutathione biosynthesis, glutamate => glutathione (M00118)
